Glyoxylate and dicarboxylate metabolism in Corynebacterium pseudotuberculosis 42/02-A
Subsystem of Path2Models BMID000000142096, a genome-scale metabolic model of Corynebacterium pseudotuberculosis 42/02-A. It holds 14 reactions and 17 genes.
The model assigns no subsystems; reactions are grouped by the KEGG pathway of their KEGG reaction, so a group may be only a fragment of its pathway. Arrows are two-way because the pipeline did not curate directions.

1. isocitrate hydro-lyase (cis-aconitate-forming), EC 4.2.1.3
   H2O + cis-aconitate(3-) ⇌ isocitrate(3-)  (intracellular)
   Genes: Cp4202_1067

2. citrate hydro-lyase (cis-aconitate-forming), EC 4.2.1.3, 4.2.1.4
   H2O + cis-aconitate(3-) ⇌ citrate  (intracellular)
   Genes: Cp4202_1067

3. acetyl-CoA:oxaloacetate C-acetyltransferase (thioester-hydrolysing), EC 2.3.3.1, 2.3.3.3, 4.1.3.7
   H2O + acetyl-CoA(4-) + oxaloacetate ⇌ H(+) + CoA + citrate  (intracellular)
   Genes: Cp4202_0599 or Cp4202_0644 or Cp4202_1150

4. L-Glutamate:ammonia ligase (ADP-forming), EC 6.3.1.2
   H(+) + L-glutamine zwitterion + ADP + phosphate ⇌ NH4(+) + ATP + L-glutamate  (intracellular)
   Genes: Cp4202_1434 or Cp4202_1473

5. glycine synthase, EC 1.4.4.2, 1.8.1.4, 2.1.2.10
   glycine + (6S)-5,6,7,8-tetrahydrofolate + NAD(+) ⇌ NADH(2-) + CO(2) + NH4(+) + (6R)-5,10-methylenetetrahydrofolate  (intracellular)
   Genes: Cp4202_1428 or Cp4202_1427

6. 5,10-Methylenetetrahydrofolate:glycine hydroxymethyltransferase, EC 2.1.2.1
   (6R)-5,10-methylenetetrahydrofolate + H2O + glycine ⇌ L-serine + (6S)-5,6,7,8-tetrahydrofolate  (intracellular)
   Genes: Cp4202_0718 or Cp4202_1427

7. L-Serine:glyoxylate aminotransferase, EC 2.6.1.45
   L-serine + glyoxylate ⇌ glycine + 3-hydroxypyruvate  (intracellular)
   Genes: Cp4202_0718

8. (S)-malate:NAD+ oxidoreductase, EC 1.1.1.299, 1.1.1.37, 1.1.1.38
   H(+) + NADH(2-) + oxaloacetate ⇌ NAD(+) + (S)-malate  (intracellular)
   Genes: Cp4202_1585

9. ATP:(R)-glycerate 3-phosphotransferase, EC 2.7.1.31
   H(+) + 3-phospho-D-glycerate + ADP ⇌ D-glycerate + ATP  (intracellular)
   Genes: Cp4202_1330

10. (R)-Methylmalonyl-CoA CoA-carbonylmutase, EC 5.4.99.2
   succinyl-CoA(5-) ⇌ (R)-methylmalonyl-CoA(5-)  (intracellular)
   Genes: Cp4202_1056 or Cp4202_1057

11. Methylmalonyl-CoA epimerase, EC 5.1.99.1
   (R)-methylmalonyl-CoA(5-) ⇌ (S)-methylmalonyl-CoA(5-)  (intracellular)
   Genes: Cp4202_0844

12. Propanoyl-CoA:carbon-dioxide ligase (ADP-forming), EC 6.4.1.3
   H(+) + (S)-methylmalonyl-CoA(5-) + ADP + phosphate ⇌ ATP + bicarbonate + propionyl-CoA(4-)  (intracellular)
   Genes: Cp4202_0481 or Cp4202_0482

13. hydrogen-peroxide:hydrogen-peroxide oxidoreductase, EC 1.11.1.21, 1.11.1.6
   2 H2O + dioxygen ⇌ 2 hydrogen peroxide  (intracellular)
   Genes: Cp4202_0171

14. (2S)-ethylmalonyl-CoA epimerase, EC 5.1.99.1
   (2S)-ethylmalonyl-CoA ⇌ (S)-ethylmalonyl-CoA  (intracellular)
   Genes: Cp4202_0844

Genes: Cp4202_1067, Cp4202_0599, Cp4202_0644, Cp4202_1150, Cp4202_1585, Cp4202_1434, Cp4202_1473, Cp4202_1330, Cp4202_0718, Cp4202_1427, Cp4202_1056, Cp4202_1057, Cp4202_0844, Cp4202_0481, Cp4202_0482, Cp4202_1428, Cp4202_0171